One subsystem of AGORA2 Salmonella enterica subsp enterica serovar Montevideo str CT 02035320, a genome-scale metabolic model of Salmonella enterica subsp enterica serovar Montevideo str CT 02035320, version 2.01: 5 reactions and 6 genes.

1. Carnityl-CoA dehydratse, EC 4.2.1.149
   L-Carnitinyl-CoA <-> crotonobetainyl-CoA + H2O  (cytosol)
   Genes: QX46_RS19770

2. 2,3-dihydroxybenzoate adenylate synthase, EC 2.7.7.58
   2,3-Dihydroxybenzoate + ATP + H+ -> (2,3-Dihydroxybenzoyl)adenylate + Diphosphate  (cytosol)
   Genes: QX46_RS04130

3. NADPH protein-disulfide oxidoreductase
   NADP+ + Protein dithiol <-> H+ + NADPH + Protein disulfide  (cytosol)
   Genes: QX46_RS17960

4. Tricarballylate oxidase
   Ubiquinone-8 + Tricarballylate -> cis-Aconitate + Ubiquinol-8  (cytosol)
   Genes: QX46_RS04565 and QX46_RS04570

5. Peptide-methionine thioredoxin-disulfide S-oxidoreductase
   H2O + Peptide-L-methionine + Oxidized thioredoxin <-> Peptide-L-methionine (R)-S-oxide + Reduced thioredoxin  (cytosol)
   Genes: QX46_RS09100

Subsystem: Others